Pathway: Homologous recombination - Streptococcus pyogenes A20 (serotype M1)
KEGG pathway spya03440
Organism: Streptococcus pyogenes A20 (serotype M1) (Prokaryotes > Bacteria > Bacilli > Streptococcus)
The steps and any description are KEGG's general ones. This genome's genes are matched to them by orthology.
Class: Genetic Information Processing > Replication and repair

[Genes]
  pnp (A20_1708c): polyribonucleotide nucleotidyltransferase [K00962; EC 2.7.7.8]
  A20_0773: hypothetical protein [K02086]
  holB (A20_1879c): replicative DNA helicase [K02314; EC 5.6.2.3]
  A20_1075c: DNA replication protein DnaC [K02315]
  dnaG (A20_0643): DNA primase [K02316; EC 2.7.7.101]
  polA (A20_0209): DNA polymerase I family protein [K02335; EC 2.7.7.7]
  dnaE (A20_1024c): DNA polymerase III, alpha subunit [K02337; EC 2.7.7.7]
  dnaN (A20_0002): DNA polymerase III, beta subunit [K02338; EC 2.7.7.7]
  holA (A20_1181c): DNA polymerase III, delta subunit [K02340; EC 2.7.7.7]
  holB (A20_0381): DNA polymerase III, delta' subunit [K02341; EC 2.7.7.7]
  dnaQ (A20_1629c): exonuclease family protein [K02342; EC 2.7.7.7]
  dnaX (A20_1146c): DNA polymerase III, subunits gamma and tau [K02343; EC 2.7.7.7]
  ssb (A20_0149): single-strand DNA-binding protein [K03111]
  ssb (A20_1069c): single-strand DNA-binding protein [K03111]
  ssb (A20_1602c): single-strand DNA-binding protein [K03111]
  dnaB (A20_0334): replication initiation and membrane attachment protein [K03346]
  ruvA (A20_1848c): holliday junction DNA helicase RuvA [K03550]
  ruvB (A20_0068): holliday junction DNA helicase RuvB [K03551; EC 5.6.2.4]
  recA (A20_1845c): recombination protein RecA [K03553]
  recX (A20_1354): regulatory protein [K03565]
  recD (A20_1614): putative exodeoxyribonuclease V [K03581; EC 3.1.11.5]
  recO (A20_0052): DNA repair protein RecO (recombination protein O) [K03584]
  recF (A20_1899): DNA replication and repair protein RecF [K03629]
  recN (A20_1262c): DNA repair protein RecN (Recombination protein N) [K03631]
  recG (A20_1569c): ATP-dependent DNA helicase RecG [K03655; EC 5.6.2.4]
  pcrA (A20_1012c): ATP-dependent DNA helicase PcrA [K03657; EC 5.6.2.4]
  recU (A20_1397): recombination protein U [K03700]
  polC (A20_1720c): DNA polymerase III, alpha subunit, Gram-positive type [K03763; EC 2.7.7.7]
  priA (A20_1382c): primosomal protein N' [K04066; EC 5.6.2.4]
  recR (A20_1193c): recombination protein RecR [K06187]
  recJ (A20_0771): single-stranded-DNA-specific exonuclease [K07462; EC 3.1.-.-]
  dnaI (A20_0335): primosomal protein DnaI [K11144]
  addA (A20_0639): recombination helicase AddA [K16898; EC 5.6.2.4, 3.1.-.-]
  rexB (A20_0638): ATP-dependent nuclease subunit B [K16899; EC 5.6.2.4, 3.1.-.-]
